Pathway: O-Antigen repeat unit biosynthesis - Jeotgalibaca sp. MA1X17-3
KEGG pathway jem00542
Organism: Jeotgalibaca sp. MA1X17-3 (Prokaryotes > Bacteria > Bacilli > Jeotgalibaca)
Projected from a reference pathway through KEGG orthologs, so not all of it need apply to this organism.
Class: Metabolism > Glycan biosynthesis and metabolism

O-antigen is a repetitive glycan polymer synthesized as the most variable part in the lipopolysaccharide (LPS) biosynthesis (map00541). Structural diversity of O-antigen repeat units results from genetic diversity as summarized here for completely sequenced Escherichia coli genomes, many of which are for pathogenic strains.

Genes:
* LZ578_11220: undecaprenyl/decaprenyl-phosphate alpha-N-acetylglucosaminyl 1-phosphate transferase [K02851; EC 2.7.8.33, 2.7.8.35]
